One subsystem of SRR22360824_bin.10 (ParkinsonLab/Chicken_microbiome), a genome-scale metabolic model of an organism or community that the file does not name: 31 reactions and 6 genes.

1. ATP:pyruvate 2-O-phosphotransferase, EC 2.7.1.40
   H+ + ADP + Phosphoenolpyruvate -> ATP + Pyruvate  (cytosol)
   Genes: k141_180404_1486_53

2. GTP:pyruvate 2-O-phosphotransferase, EC 2.7.1.40
   H+ + Phosphoenolpyruvate + GDP -> Pyruvate + GTP  (cytosol)
   Genes: k141_180404_1486_53

3. UTP:pyruvate 2-O-phosphotransferase, EC 2.7.1.40
   H+ + UDP + Phosphoenolpyruvate -> UTP + Pyruvate  (cytosol)
   Genes: k141_180404_1486_53

4. UTP:D-fructose-6-phosphate 1-phosphotransferase, EC 2.7.1.11
   UTP + D-fructose-6-phosphate -> H+ + UDP + D-fructose-1,6-bisphosphate  (cytosol)
   Genes: k141_91429_1574_633

5. D-Fructose-1,6-bisphosphate 1-phosphohydrolase, EC 3.1.3.11
   H2O + D-fructose-1,6-bisphosphate -> Phosphate + D-fructose-6-phosphate  (cytosol)
   Genes: k141_207998_3598_5460

6. ATP:D-fructose-6-phosphate 1-phosphotransferase, EC 2.7.1.11
   ATP + D-fructose-6-phosphate -> H+ + ADP + D-fructose-1,6-bisphosphate  (cytosol)
   Genes: k141_91429_1574_633

7. CTP:D-fructose-6-phosphate 1-phosphotransferase, EC 2.7.1.11
   CTP + D-fructose-6-phosphate -> H+ + CDP + D-fructose-1,6-bisphosphate  (cytosol)
   Genes: k141_91429_1574_633

8. CTP:pyruvate 2-O-phosphotransferase, EC 2.7.1.40
   H+ + Phosphoenolpyruvate + CDP -> Pyruvate + CTP  (cytosol)
   Genes: k141_180404_1486_53

9. CTP:Sedoheptulose 7-phosphate 1-phosphotransferase, EC 2.7.1.11
   CTP + Sedoheptulose7-phosphate -> H+ + CDP + Sedoheptulose 1,7-bisphosphate  (cytosol)
   Genes: k141_91429_1574_633

10. CTP:D-Tagatose 6-phosphate 1-phosphotransferase, EC 2.7.1.11
   CTP + D-Tagatose 6-phosphate -> H+ + CDP + D-Tagatose 1,6-biphosphate  (cytosol)
   Genes: k141_91429_1574_633

11. CTP:D-fructose-6-phosphate 1-phosphotransferase, EC 2.7.1.11
   CTP + 6-O-phosphonato-beta-D-fructofuranose -> H+ + CDP + 1,6-di-O-phosphonato-beta-D-fructofuranose  (cytosol)
   Genes: k141_91429_1574_633

12. beta-D-Fructose 1,6-bisphosphate 1-phosphohydrolase, EC 3.1.3.11
   H2O + 1,6-di-O-phosphonato-beta-D-fructofuranose -> Phosphate + 6-O-phosphonato-beta-D-fructofuranose  (cytosol)
   Genes: k141_207998_3598_5460

13. UTP:D-fructose-6-phosphate 1-phosphotransferase, EC 2.7.1.11
   UTP + 6-O-phosphonato-beta-D-fructofuranose -> H+ + UDP + 1,6-di-O-phosphonato-beta-D-fructofuranose  (cytosol)
   Genes: k141_91429_1574_633

14. Fructose-bisphosphatase, EC 3.1.3.11
   H2O + 1,6-di-O-phosphonato-beta-D-fructofuranose -> Phosphate + D-fructose-6-phosphate  (cytosol)
   Genes: k141_207998_3598_5460

15. ITP:D-fructose-6-phosphate 1-phosphotransferase, EC 2.7.1.11
   ITP + D-fructose-6-phosphate -> H+ + IDP + D-fructose-1,6-bisphosphate  (cytosol)
   Genes: k141_91429_1574_633

16. ITP:pyruvate 2-O-phosphotransferase, EC 2.7.1.40
   H+ + Phosphoenolpyruvate + IDP -> Pyruvate + ITP  (cytosol)
   Genes: k141_180404_1486_53

17. ITP:Sedoheptulose 7-phosphate 1-phosphotransferase, EC 2.7.1.11
   ITP + Sedoheptulose7-phosphate -> H+ + IDP + Sedoheptulose 1,7-bisphosphate  (cytosol)
   Genes: k141_91429_1574_633

18. ITP:D-Tagatose 6-phosphate 1-phosphotransferase, EC 2.7.1.11
   ITP + D-Tagatose 6-phosphate -> H+ + IDP + D-Tagatose 1,6-biphosphate  (cytosol)
   Genes: k141_91429_1574_633

19. ITP:D-fructose-6-phosphate 1-phosphotransferase, EC 2.7.1.11
   ITP + 6-O-phosphonato-beta-D-fructofuranose -> H+ + IDP + 1,6-di-O-phosphonato-beta-D-fructofuranose  (cytosol)
   Genes: k141_91429_1574_633

20. D-glucose-6-phosphate aldose-ketose-isomerase, EC 5.3.1.9
   D-glucose-6-phosphate <-> D-fructose-6-phosphate  (cytosol)
   Genes: k141_121816_700_1851 or k141_87192_3054_4376

21. beta-D-Glucose 6-phosphate ketol-isomerase, EC 5.3.1.9
   beta-D-Glucose 6-phosphate <-> D-fructose-6-phosphate  (cytosol)
   Genes: k141_121816_700_1851 or k141_87192_3054_4376

22. alpha-D-Glucose 6-phosphate ketol-isomerase, EC 5.3.1.9
   6-O-phosphonato-alpha-D-glucopyranose <-> 6-O-phosphonato-beta-D-fructofuranose  (cytosol)
   Genes: k141_121816_700_1851 or k141_87192_3054_4376

23. ATP:D-fructose-6-phosphate 1-phosphotransferase, EC 2.7.1.11
   ATP + 6-O-phosphonato-beta-D-fructofuranose -> H+ + ADP + 1,6-di-O-phosphonato-beta-D-fructofuranose  (cytosol)
   Genes: k141_91429_1574_633

24. UTP:Sedoheptulose 7-phosphate 1-phosphotransferase, EC 2.7.1.11
   UTP + Sedoheptulose7-phosphate -> H+ + UDP + Sedoheptulose 1,7-bisphosphate  (cytosol)
   Genes: k141_91429_1574_633

25. UTP:D-Tagatose 6-phosphate 1-phosphotransferase, EC 2.7.1.11
   UTP + D-Tagatose 6-phosphate -> H+ + UDP + D-Tagatose 1,6-biphosphate  (cytosol)
   Genes: k141_91429_1574_633

26. dATP:pyruvate 2-O-phosphotransferase, EC 2.7.1.40
   H+ + Phosphoenolpyruvate + dADP -> Pyruvate + dATP  (cytosol)
   Genes: k141_180404_1486_53

27. ATP:Sedoheptulose 7-phosphate 1-phosphotransferase, EC 2.7.1.11
   ATP + Sedoheptulose7-phosphate -> H+ + ADP + Sedoheptulose 1,7-bisphosphate  (cytosol)
   Genes: k141_91429_1574_633

28. dGTP:pyruvate 2-O-phosphotransferase, EC 2.7.1.40
   H+ + Phosphoenolpyruvate + dGDP -> Pyruvate + dGTP  (cytosol)
   Genes: k141_180404_1486_53

29. NTP:pyruvate O2-phosphotransferase, EC 2.7.1.40
   H+ + Phosphoenolpyruvate + NDP -> Pyruvate + NTP  (cytosol)
   Genes: k141_180404_1486_53

30. alpha-D-Glucose 6-phosphate ketol-isomerase, EC 5.3.1.9
   D-glucose-6-phosphate <-> beta-D-Glucose 6-phosphate  (cytosol)
   Genes: k141_121816_700_1851 or k141_87192_3054_4376

31. ATP:D-tagatose-6-phosphate 1-phosphotransferase, EC 2.7.1.11
   ATP + D-Tagatose 6-phosphate -> H+ + ADP + D-Tagatose 1,6-biphosphate  (cytosol)
   Genes: k141_78029_1281_2171 or k141_91429_1574_633

Subsystem: glycolysis I (from glucose 6-phosphate)